AGORA2 Bacteroides intestinalis KLE1704: Reactions with no subsystem
Organism: Bacteroides intestinalis KLE1704
12 reactions and 3 genes.

1. ATP synthase (four protons for one ATP), periplasmatic
   ADP [cytosol] + 4 H+ [periplasm] + phosphate [cytosol] -> ATP [cytosol] + H2O [cytosol] + 3 H+ [cytosol]

2. cytochrome oxidase bd (ubiquinol-8: 2 protons), periplasmatic
   2 H+ [cytosol] + 0.5 O2 [cytosol] + Ubiquinol-8 [cytosol] -> H2O [cytosol] + 2 H+ [periplasm] + Ubiquinone-8 [cytosol]

3. hydrogen:ferredoxin oxidoreductase, EC 1.12.7.2
   Reduced ferredoxin -> Oxidized ferredoxin + Hydrogen  (cytosol)

4. hydrogenase (ubiquinone-8: 2 protons), periplasmatic
   Hydrogen [cytosol] + 2 H+ [cytosol] + Ubiquinone-8 [cytosol] -> 2 H+ [periplasm] + Ubiquinol-8 [cytosol]

5. NADH dehydrogenase (ubiquinone-8 ), EC 1.6.5.3
   H+ + NADH + Ubiquinone-8 -> NAD+ + Ubiquinol-8  (cytosol)
   Genes: Bacteroides_intestinalis_KLE1704__.RAST.CDS.5329 or Bacteroides_intestinalis_KLE1704__.RAST.CDS.1153

6. NADH dehydrogenase (ubiquinone-8 & 3.5 protons), periplasmatic
   4.5 H+ [cytosol] + NADH [cytosol] + Ubiquinone-8 [cytosol] -> 3.5 H+ [periplasm] + NAD+ [cytosol] + Ubiquinol-8 [cytosol]

7. NADH dehydrogenase (demethylmenaquinone-8 & 0 protons), EC 1.6.5.3
   2-Demethylmenaquinone 8 + H+ + NADH -> 2-Demethylmenaquinol 8 + NAD+  (cytosol)
   Genes: Bacteroides_intestinalis_KLE1704__.RAST.CDS.5329 or Bacteroides_intestinalis_KLE1704__.RAST.CDS.1153

8. Nitrate reductase (Ubiquinol-8), periplasmatic
   2 H+ [cytosol] + Nitrate [cytosol] + Ubiquinol-8 [cytosol] -> H2O [cytosol] + 2 H+ [periplasm] + Nitrite [cytosol] + Ubiquinone-8 [cytosol]

9. Cytochrome c nitrite reductase, EC 1.7.2.2
   6 Ferricytochrome c + 2 H2O + Ammonium <-> 6 Ferrocytochrome C + 8 H+ + Nitrite  (cytosol)
   Genes: Bacteroides_intestinalis_KLE1704__.RAST.CDS.2938

10. cytochrome oxidase bd (menaquinol-8: 2 protons), periplasmatic
   2 H+ [cytosol] + Menaquinol 8 [cytosol] + 0.5 O2 [cytosol] -> H2O [cytosol] + 2 H+ [periplasm] + Menaquinone 8 [cytosol]

11. NADH dehydrogenase (menaquinone-8 & 0 protons), EC 1.6.5.3
   H+ + Menaquinone 8 + NADH -> Menaquinol 8 + NAD+  (cytosol)
   Genes: Bacteroides_intestinalis_KLE1704__.RAST.CDS.5329 or Bacteroides_intestinalis_KLE1704__.RAST.CDS.1153

12. bio1
   0.0030965 10-Formyltetrahydrofolate + 0.0030965 2-Demethylmenaquinone 8 + 0.0030965 5-Methyltetrahydrofolate + 0.0030965 acyl carrier protein + 0.025011 Peptidoglycan polymer (n subunits) + 0.0030965 Adenosylcobalamin + 0.42793 L-alanine + 0.0030965 S-Adenosyl-L-methionine + 0.2467 L-arginine + 0.20083 L-asparagine + 0.20083 L-aspartate + 40.1102 ATP + 0.0030965 calcium(2+) + 0.0030965 Chloride + 0.010648 cardiolipin (tetraoctadecanoyl, n-C18:0) + 0.010648 cardiolipin (14-methyl-hexadecanoyl, anteiso-C17) + 0.010648 cardiolipin (15-methyl-hexadecanoyl, iso-C17) + 0.0030965 CoA + 0.0030965 Co2+ + 0.025011 core oligosaccharide lipid A + 0.084104 CTP + 0.0030965 Cu2+ + 0.076147 L-cysteine + 0.018309 dATP + 0.013735 dCTP + 0.013735 dGTP + DNA replication + 0.02504 dTDP-L-rhamnose + 0.018309 dTTP + 0.0030965 FAD + 0.0030965 Fe2+ + 0.0030965 Fe3+ + 0.21909 L-glutamine + 0.21909 L-glutamate + 0.50987 Glycine + 0.0030965 Reduced glutathione + 0.13541 GTP + 35.5403 H2O + 0.079264 L-histidine + 0.2418 L-isoleucine + 0.0030965 potassium + 0.02504 KDO(2)-lipid IV(A) with laurate + 0.37539 L-leucine + 0.28544 L-lysine + 0.1278 L-methionine + 0.0030965 magnesium + 0.0030965 Mn2+ + 0.0030965 Menaquinone 8 + 0.0030965 NAD+ + 0.0030965 NADP+ + 0.010648 phosphatidylethanolamine (dioctadecanoyl, n-C18:0) + 0.010648 Phosphatidylethanolamine (14-methyl-hexadecanoyl, anteiso-C17) + 0.010648 Phosphatidylethanolamine (15-methyl-hexadecanoyl, iso-C17) + 0.010648 Phosphatidylglycerol (dioctadecanoyl, n-C18:0) + 0.010648 Phosphatidylglycerol (14-methyl-hexadecanoyl, anteiso-C17) + 0.010648 Phosphatidylglycerol (15-methyl-hexadecanoyl, iso-C17) + 0.15452 L-phenylalanine + 0.0030965 Protoheme + 0.18435 L-proline + Protein biosynthesis + 0.0030965 Putrescine + 0.0030965 Pyridoxal 5-phosphate + 0.0030965 Ubiquinone-8 + 0.0030965 Riboflavin + RNA transcription + 0.17946 L-serine + 0.0030965 Siroheme + 0.0030965 sulfate + 0.0030965 Spermidine + 0.0030965 5,6,7,8-Tetrahydrofolate + 0.0030965 Thiamine diphosphate + 0.21107 L-threonine + 0.047202 L-tryptophan + 0.12068 L-tyrosine + 0.025011 Undecaprenyl diphosphate + 0.090832 UTP + 0.35223 L-valine + 0.0030965 Zinc -> 0.025011 Peptidoglycan polymer (n-1 subunits) + 40 ADP + 0.0030965 apoprotein + Produced biomass + 0.0030965 Cobinamide + 0.0030965 5,6-Dimethylbenzimidazole + 40 H+ + 39.9969 phosphate + 0.48461 Diphosphate  (cytosol)